One subsystem of CH (cumbof/muODE), a genome-scale metabolic model of an organism or community that the file does not name: 3 reactions and 3 genes.

reaction | equation | compartment | EC | gene rule | PMID
1-Deoxy-D-xylulose-5-phosphate pyruvate-lyase (carboxylating) | H+ + Pyruvate + Glyceraldehyde3-phosphate -> CO2 + 1-deoxy-D-xylulose5-phosphate | cytosol | 2.2.1.7 | CP036523_1_831 | -
RXN-9787 | L-Cysteine + a [ThiI sulfur-carrier protein]-L-cysteine -> L-Alanine + a ThiI persulfide | cytosol | 2.8.1.7 | CP036523_1_1409 or CP036523_1_1948 | -
RXN-9788 | 2 Reducedferredoxin + a ThiI persulfide + Adenylated-ThiS-Proteins -> AMP + 2 Oxidizedferredoxin + a [ThiI sulfur-carrier protein]-L-cysteine + C-terminal Gly-NH-CH(2)-C(O)SH residue | cytosol | 2.8.1.7 | CP036523_1_1409 or CP036523_1_1948 | -

Subsystem: thiazole component of thiamine diphosphate biosynthesis II